Folate metabolism in Salmonella enterica subsp enterica serovar Enteritidis str 2010 1237
Subsystem of AGORA2 Salmonella enterica subsp enterica serovar Enteritidis str 2010 1237, a genome-scale metabolic model of Salmonella enterica subsp enterica serovar Enteritidis str 2010 1237, version 2.01. It holds 23 reactions and 18 genes.

1. 4-amino-4-deoxychorismate synthase, EC 2.6.1.85
   chorismate + L-glutamine → 4-amino-4-deoxychorismate + L-glutamate  (cytosol)
   Genes: 1179780.3.1817_21.peg or 1179780.3.2449_22.peg

2. 4-aminobenzoate synthase, EC 4.1.3.38
   4-amino-4-deoxychorismate → 4-Aminobenzoate + proton + Pyruvate  (cytosol)
   Genes: 1179780.3.3720.peg

3. dihydropteroate synthase, EC 2.5.1.15
   2-Amino-4-hydroxy-6-hydroxymethyl-7,8-dihydropteridine + 4-Aminobenzoate → Dihydropteroate + Water  (cytosol)
   Genes: YOU_RS0115840

4. dihydrofolate synthase, EC 6.3.2.12
   ATP + Dihydropteroate + L-glutamate → ADP + 7,8-Dihydrofolate + proton + hydrogenphosphate  (cytosol)
   Genes: 1179780.3.4270_11_19.peg

5. dihydrofolate reductase, EC 1.5.1.3
   7,8-Dihydrofolate + Nicotinamide adenine dinucleotide phosphate ⇌ Folate + Nicotinamide adenine dinucleotide phosphate - reduced  (cytosol)
   Genes: YOU_RS0114675

6. Dihydrofolate Reductase, EC 1.5.1.3
   7,8-Dihydrofolate + proton + Nicotinamide adenine dinucleotide phosphate - reduced ⇌ Nicotinamide adenine dinucleotide phosphate + 5,6,7,8-Tetrahydrofolate  (cytosol)
   Genes: 1179780.3.2944_12.peg

7. TetrahydrofolateL-glutamate gamma-ligase (ADP-forming), EC 6.3.2.17
   ATP + L-glutamate + 5,6,7,8-Tetrahydrofolate → ADP + proton + hydrogenphosphate + Tetrahydrofolyl-[Glu](2)  (cytosol)
   Genes: 1179780.3.4270_11_19.peg

8. dihydropteroate synthase, EC 2.5.1.15
   2-Amino-4-hydroxy-6-hydroxymethyl-7,8-dihydropteridine diphosphate + 4-Aminobenzoate → Dihydropteroate + Diphosphate  (cytosol)
   Genes: 1179780.3.3187.peg

9. Folylpolyglutamate Synthetase (10Fthf), EC 6.3.2.17
   10-Formyltetrahydrofolate + ATP + 4 L-glutamate → 10-formyltetrahydrofolate-[Glu](5) + ADP + 3 Water + proton + hydrogenphosphate  (cytosol)
   Genes: YOU_RS0121325 and YOU_RS0121325

10. Meso-diaminopimelate D-dehydrogenase, EC 1.4.1.16
   meso-2,6-Diaminoheptanedioate + Water + Nicotinamide adenine dinucleotide phosphate ⇌ proton + L-2-Amino-6-oxopimelate + Nicotinamide adenine dinucleotide phosphate - reduced + Ammonium  (cytosol)
   Genes: 1179780.3.1565.peg or 1179780.3.4265.peg

11. Dihydroneopterin triphosphate pyrophosphatase, EC 3.6.1.-
   7,8-dihydroneopterin 3-triphosphate(4-) + Water → Dihydroneopterin monophosphate + proton + Diphosphate  (cytosol)

12. Dihydroneopterin monophosphate dephosphorylase, EC 3.6.1.-
   Dihydroneopterin monophosphate + Water → Dihydroneopterin + hydrogenphosphate  (cytosol)

13. dihydroneopterin aldolase, EC 4.1.2.25
   Dihydroneopterin → 2-Amino-4-hydroxy-6-hydroxymethyl-7,8-dihydropteridine + glycolaldehyde  (cytosol)
   Genes: 1179780.3.1774_7.peg

14. 2-amino-4-hydroxy-6-hydroxymethyldihydropteridine diphosphokinase, EC 2.7.6.3
   2-Amino-4-hydroxy-6-hydroxymethyl-7,8-dihydropteridine + ATP → 2-Amino-4-hydroxy-6-hydroxymethyl-7,8-dihydropteridine diphosphate + AMP + proton  (cytosol)
   Genes: 1179780.3.3053.peg

15. 5-Formethyltetrahydrofolate Cyclo-Ligase, EC 6.3.3.2
   5-formyltetrahydrofolate(2-) + ATP → ADP + 5,10-Methenyltetrahydrofolate + hydrogenphosphate  (cytosol)
   Genes: YOU_RS0108085

16. Methenyltetrahydrofolate Cyclohydrolase, EC 3.5.4.9
   Water + 5,10-Methenyltetrahydrofolate ⇌ 10-Formyltetrahydrofolate + proton  (cytosol)
   Genes: YOU_RS0100970 and YOU_RS0100970

17. formyltetrahydrofolate deformylase, EC 3.5.1.10
   10-Formyltetrahydrofolate + Water → Formate + proton + 5,6,7,8-Tetrahydrofolate  (cytosol)
   Genes: YOU_RS0102380

18. Methylenetetrahydrofolate Dehydrogenase (NADP), EC 1.5.1.5
   5,10-Methylenetetrahydrofolate + Nicotinamide adenine dinucleotide phosphate ⇌ 5,10-Methenyltetrahydrofolate + Nicotinamide adenine dinucleotide phosphate - reduced  (cytosol)
   Genes: YOU_RS0100970 and YOU_RS0100970

19. methylenetetrahydrofolate reductase NADPH2, EC 1.5.1.20
   5-Methyltetrahydrofolate + Nicotinamide adenine dinucleotide phosphate ⇌ 2 proton + 5,10-Methylenetetrahydrofolate + Nicotinamide adenine dinucleotide phosphate - reduced  (cytosol)
   Genes: YOU_RS0116500

20. GTP 7, 8-8, 9-Dihydrolase, EC 3.5.4.16
   GTP + Water → Formamidopyrimidine nucleoside triphosphate  (cytosol)
   Genes: YOU_RS0114260

21. Formamidopyrimidine Nucleoside Triphosphate 7, 8-8, 9-Dihydrolase, EC 3.5.4.16
   Formamidopyrimidine nucleoside triphosphate + Water → 2,5-Diaminopyrimidine nucleoside triphosphate + Formate + proton  (cytosol)
   Genes: YOU_RS0114260

22. GTP 7, 8-8, 9-Dihydrolase, EC 3.5.4.16
   2,5-Diaminopyrimidine nucleoside triphosphate → 2,5-Diamino-6-(5-triphosphoryl-3,4-trihydroxy-2-oxopentyl)- amino-4-oxopyrimidine  (cytosol)
   Genes: YOU_RS0114260

23. 2-Amino-4-Hydroxy-6- (Erythro-1, 2, 3-Trihydroxypropyl) Dihydropteridine Triphosphate 7, 8-8, 9-Dihydrolase, EC 3.5.4.16
   7,8-dihydroneopterin 3-triphosphate(4-) + Water → 2,5-Diamino-6-(5-triphosphoryl-3,4-trihydroxy-2-oxopentyl)- amino-4-oxopyrimidine  (cytosol)
   Genes: YOU_RS0114260